One subsystem of 1603886.0 (lanl/friendlyNets), a genome-scale metabolic model of Bifidobacterium lemurum: 8 reactions and 5 genes.
The model file names no subsystems; reactions are grouped by the subsystem or pathway that their identifiers have in BiGG, VMH, KEGG or MetaCyc, so a group may be only a fragment of its pathway.

1. 5,10-methylenetetrahydrofolate:NADP+ oxidoreductase, EC 1.5.1.5
   NADP + 5-10-Methylenetetrahydrofolate ⇌ 5-10-Methenyltetrahydrofolate + NADPH  (cytosol)
   Genes: QOL33797.1

2. 5,10-Methenyltetrahydrofolate 5-hydrolase(decyclizing), EC 3.5.4.9
   H2O + 5-10-Methenyltetrahydrofolate ⇌ H+ + 10-Formyltetrahydrofolate  (cytosol)
   Genes: QOL33797.1

3. S-Aminomethyldihydrolipoylprotein:(6S)-tetrahydrofolate aminomethyltransferase (ammonia-forming), EC 2.1.2.10
   H2O + 5-10-Methenyltetrahydrofolate ⇌ H+ + 5-Formyltetrahydrofolate  (cytosol)
   Genes: QOL35461.1

4. 5-Formyltetrahydrofolate cyclo-ligase (ADP-forming), EC 6.3.3.2
   5-Formyltetrahydrofolate + ATP → ADP + Phosphate + 5-10-Methenyltetrahydrofolate  (cytosol)
   Genes: QOL33394.1

5. Formate:tetrahydrofolate ligase (ADP-forming), EC 6.3.4.3
   ATP + Formate + Tetrahydrofolate → ADP + Phosphate + 10-Formyltetrahydrofolate  (cytosol)
   Genes: QOL34865.1

6. 5,6,7,8-Tetrahydrofolate:NADP+ oxidoreductase, EC 1.5.1.3
   NADP + Tetrahydrofolate ⇌ NADPH + H+ + Dihydrofolate  (cytosol)
   Genes: QOL33507.1

7. Dihydrofolate:NADP+ oxidoreductase, EC 1.5.1.3
   Dihydrofolate + NADP ⇌ Folate + NADPH + H+  (cytosol)
   Genes: QOL33507.1

8. 5-methyltetrahydrofolate:NADP+ oxidoreductase, EC 1.5.1.20
   NADPH + H+ + 5-10-Methylenetetrahydrofolate → NADP + 5-Methyltetrahydrofolate  (cytosol)

Genes: QOL33797.1, QOL33394.1, QOL34865.1, QOL35461.1, QOL33507.1

Subsystem: One carbon pool by folate